Cardiolipin Biosynthesis CL(i-13:0/i-13:0/i-14:0/16:0) (SMP0382917)

Organism: Homo sapiens
Category: Metabolite Pathway / Metabolic

Summary
Cardiolipin (CL) is an important component of the inner mitochondrial membrane where it constitutes about 20% of the total lipid composition. It is essential for the optimal function of numerous enzymes that are involved in mitochondrial energy metabolism (Wikipedia). Cardiolipin biosynthesis occurs mainly in the mitochondria, but there also exists an alternative synthesis route for CDP-diacylglycerol that takes place in the endoplasmic reticulum. This second route may supplement this pathway. All membrane-localized enzymes are coloured dark green in the image. First, dihydroxyacetone phosphate (or glycerone phosphate) from glycolysis is used by the cytosolic enzyme glycerol-3-phosphate dehydrogenase [NAD(+)] to synthesize sn-glycerol 3-phosphate. Second, the mitochondrial outer membrane enzyme glycerol-3-phosphate acyltransferase esterifies an acyl-group to the sn-1 position of sn-glycerol 3-phosphate to form 1-acyl-sn-glycerol 3-phosphate (lysophosphatidic acid or LPA). Third, the enzyme 1-acyl-sn-glycerol-3-phosphate acyltransferase converts LPA into phosphatidic acid (PA or 1,2-diacyl-sn-glycerol 3-phosphate) by esterifying an acyl-group to the sn-2 position of the glycerol backbone. PA is then transferred to the inner mitochondrial membrane to continue cardiolipin synthesis. Fourth, magnesium-dependent phosphatidate cytidylyltransferase catalyzes the conversion of PA into CDP-diacylglycerol. Fifth, CDP-diacylglycerol--glycerol-3-phosphate 3-phosphatidyltransferase synthesizes phosphatidylglycerophosphate (PGP). Sixth, phosphatidylglycerophosphatase and protein-tyrosine phosphatase dephosphorylates PGP to form phosphatidylglycerol (PG). Last, cardiolipin synthase catalyzes the synthesis of cardiolipin by transferring a phosphatidyl group from a second CDP-diacylglycerol to PG. It requires a divalent metal cation cofactor.

Reactions among these elements
1. Dihydroxyacetone phosphate + NADH => Glycerol 3-phosphate + NAD; catalyst: Glycerol-3-phosphate dehydrogenase [NAD(+)], cytoplasmic (GPD1)
2. Isotridecanoyl-CoA + Glycerol 3-phosphate => Coenzyme A + LysoPA(i-13:0/0:0); catalyst: Glycerol-3-phosphate acyltransferase (GPAM)
3. LysoPA(i-13:0/0:0) + Isotridecanoyl-CoA => PA(i-13:0/i-13:0) + Coenzyme A; catalyst: 1-Acyl-sn-glycerol-3-phosphate acyltransferase epsilon (AGPAT5)
4. Cytidine triphosphate + PA(i-13:0/i-13:0) => Pyrophosphate + CDP-DG(i-13:0/i-13:0); catalyst: Phosphatidate cytidylyltransferase 2 (CDS2)
5. CDP-DG(i-13:0/i-13:0) + Glycerol 3-phosphate => PGP(i-13:0/i-13:0) + Cytidine monophosphate; catalyst: CDP-diacylglycerol--glycerol-3-phosphate 3-phosphatidyltransferase, mitochondrial (PGS1)

Proteins
Glycerol-3-phosphate dehydrogenase [NAD(+)], cytoplasmic (GPD1, P21695); 1-Acyl-sn-glycerol-3-phosphate acyltransferase epsilon (AGPAT5, Q9NUQ2); Phosphatidate cytidylyltransferase 2 (CDS2, O95674); CDP-diacylglycerol--glycerol-3-phosphate 3-phosphatidyltransferase, mitochondrial (PGS1, Q32NB8); Phosphatidylglycerophosphatase and protein-tyrosine phosphatase 1 (PTPMT1, Q8WUK0); Cardiolipin synthase (CRLS1, Q9UJA2); Glycerol-3-phosphate acyltransferase

Genes in the diagram
GPAM

Metabolites
CDP-DG(i-13:0/i-13:0); Coenzyme A; Cytidine monophosphate; Cytidine triphosphate; Dihydroxyacetone phosphate; Glycerol 3-phosphate; Hydrogen Ion; Isotridecanoyl-CoA; LysoPA(i-13:0/0:0); NAD; NADH; PA(i-13:0/i-13:0); PG(16:0/16:0); PGP(i-13:0/i-13:0); Phosphate; Pyrophosphate; Water

References
PMID 16678169, PMID 21173190, PMID 22409430, PMID 16460752, PMID 24549054, PMID 7772607, PMID 14702039, PMID 17974005